# Base excision repair - Pseudomonas fluorescens Pf0-1
KEGG pathway pfo03410
Organism: Pseudomonas fluorescens Pf0-1 (Prokaryotes > Bacteria > other Gammaproteobacteria > Pseudomonas)
Genes are placed on KEGG's reference pathway by orthology. The organism may not use every step.
Class: Genetic Information Processing > Replication and repair

Genes
- nth (Pfl01_4513): DNA-(apurinic or apyrimidinic site) lyase [K10773; EC 3.2.2.-, 4.2.99.18]
- Pfl01_1349: uracil-DNA glycosylase [K03648; EC 3.2.2.27]
- Pfl01_0320: A/G-specific adenine glycosylase [K03575; EC 3.2.2.31]
- Pfl01_4975: putative 3-methyladenine DNA glycosylase [K03652; EC 3.2.2.21]
- mutM (Pfl01_5351): DNA-(apurinic or apyrimidinic site) lyase [K10563; EC 3.2.2.23, 4.2.99.18]
- Pfl01_2156: DNA-3-methyladenine glycosylase 1 [K01247; EC 3.2.2.21]
- Pfl01_0011: putative DNA-3-methyladenine glycosidase I [K01246; EC 3.2.2.20]
- crc (Pfl01_5545): catabolite repression control protein [K01142; EC 3.1.11.2]
- xthA (Pfl01_3649): exodeoxyribonuclease III [K01142; EC 3.1.11.2]
- exoA (Pfl01_1868): putative exodeoxyribonuclease [K01142; EC 3.1.11.2]
- Pfl01_0056: DNA polymerase I [K02335; EC 2.7.7.7]
- Pfl01_1035: single-stranded-DNA-specific exonuclease [K07462; EC 3.1.-.-]
- Pfl01_1801: DNA ligase [K01972; EC 6.5.1.2]
- Pfl01_5270: putative exported DNA-ligase protein [K01972; EC 6.5.1.2]
